Nucleotide interconversion in Streptococcus agalactiae FSL F2 338
Subsystem of AGORA2 Streptococcus agalactiae FSL F2 338, a genome-scale metabolic model of Streptococcus agalactiae FSL F2 338, version 2.01. It holds 71 reactions and 50 genes.

- 2,3-cyclic UMP(1-) + H2O => 3-UMP(2-) + H+ in the cytosol. 2,3-Cyclic UMP 3-nucleotidohydrolase (EC 3.1.4.16), encoded by SAG0045_RS0104355 or WP_000033915.1. MetaNetX MNXR34.
- 2,3-Cyclic CMP + H2O => 3-cmp + H+ in the cytosol. 2,3-Cyclic CMP 3-nucleotidohydrolase (EC 3.1.4.16), encoded by SAG0045_RS0104355 or WP_000033915.1. MetaNetX MNXR35.
- 2,3-Cyclic AMP + H2O => 3-AMP(2-) + H+ in the cytosol. 2,3-Cyclic AMP 3-nucleotidohydrolase (EC 3.1.4.16), encoded by WP_000033915.1 or SAG0045_RS0104355. MetaNetX MNXR36.
- 2,3-Cyclic GMP + H2O => 3-GMP + H+ in the cytosol. 2,3-Cyclic GMP 3-nucleotidohydrolase (EC 3.1.4.16), encoded by WP_000033915.1 or SAG0045_RS0104355. MetaNetX MNXR37.
- AMP + ATP <=> 2 ADP in the cytosol. Adenylate Kinase (EC 2.7.4.3), encoded by 1154803.3.1148_17.peg. Rhea 12976; KEGG R00127; MetaNetX MNXR95450.
- AMP + GTP <=> ADP + GDP in the cytosol. Adentylate Kinase (GTP) (EC 2.7.4.10, 2.7.4.4), encoded by 1154803.3.1148_17.peg. MetaNetX MNXR95452.
- ATP => 3,5-cyclic AMP(1-) + Diphosphate in the cytosol. Adenylate Cyclase (EC 4.6.1.1), encoded by (WP_000149079.1 or SAG0045_RS0102820) or (SAG0045_RS0102820 or WP_000149079.1). Rhea 15392; KEGG R00089; MetaNetX MNXR95444.
- ADPribose + H2O => AMP + 2 H+ + alpha-D-Ribose 5-phosphate in the cytosol. ADPribose Diphosphatase (EC 3.6.1.13), encoded by QOR44_RS07540 or SAG0045_RS0101305. MetaNetX MNXR95480.
- H2O + adenosine 3,5-bismonophosphate(4-) => AMP + phosphate in the cytosol. 3, 5-Bisphosphate Nucleotidase (EC 3.1.3.7, 3.1.3.97), no gene assigned. Rhea 10043; KEGG R00188; MetaNetX MNXR96321.
- ATP + Cytidine => ADP + CMP + H+ in the cytosol. ATPcytidine 5-Phosphotransferase (EC 2.7.1.213, 2.7.1.48), encoded by SAG0045_RS0100505 or udk. Rhea 24677; KEGG R00513; MetaNetX MNXR97041.
- Cytidine + GTP => CMP + GDP + H+ in the cytosol. cytidine kinase (GTP) (EC 2.7.1.213, 2.7.1.48), encoded by SAG0045_RS0100505 or udk. Rhea 28165; KEGG R00517; MetaNetX MNXR97042.
- ATP + CMP <=> ADP + CDP in the cytosol. Cytidylate Kinase (CMP) (EC 2.7.4.14, 2.7.4.25), encoded by SAG0045_RS0105220 or WP_001084715.1. Rhea 11603; KEGG R00512; MetaNetX MNXR97047.
- AMP + CTP <=> ADP + CDP in the cytosol. adenylate kinase (CTP), encoded by 1154803.3.1148_17.peg.
- ATP + CDP <=> ADP + CTP in the cytosol. Nucleoside-Diphosphate Kinase (ATP:CDP) (EC 2.7.4.6), encoded by SAG0045_RS0104810 or ndk. Rhea 25240; KEGG R00570; MetaNetX MNXR101936.
- CTP + Reduced thioredoxin => dCTP + H2O + Oxidized thioredoxin in the cytosol. ribonucleoside-triphosphate reductase (CTP) (EC 1.17.4.2), encoded by SAG0045_RS0108355. KEGG R02022; MetaNetX MNXR104076.
- AMP + dCTP <=> ADP + dCDP in the cytosol. adenylate kinase (dCTP), encoded by 1154803.3.1148_17.peg.
- ATP + dCMP <=> ADP + dCDP in the cytosol. Cytidylate Kinase (dCMP) (EC 2.7.4.13, 2.7.4.14, 2.7.4.25), encoded by SAG0045_RS0105220 or WP_001084715.1. Rhea 25097; KEGG R01665; MetaNetX MNXR97053.
- ATP + dCDP <=> ADP + dCTP in the cytosol. Nucleoside-Diphosphate Kinase (ATP:dCDP) (EC 2.7.4.6), encoded by SAG0045_RS0104810 or ndk. Rhea 27681; KEGG R02326; MetaNetX MNXR101939.
- CDP + Reduced thioredoxin => dCDP + H2O + Oxidized thioredoxin in the cytosol. Ribonucleoside-Diphosphate Reductase (CDP) (EC 1.17.4.1), encoded by (SAG0045_RS0108560 or SAG0045_RS0101900) and (SAG0045_RS0108555 or SAG0045_RS0104350) and (SAG0045_RS0101905 or SAG0045_RS0108550). KEGG R02024; MetaNetX MNXR104064.
- ATP + Deoxyuridine => ADP + dUMP + H+ in the cytosol. Deoxyuridine Kinase (ATP:Deoxyuridine) (EC 2.7.1.145, 2.7.1.21), encoded by QOR44_RS05390 or SAG0045_RS0109645. Rhea 28209; KEGG R02099; MetaNetX MNXR97817.
- dUMP + 5,10-Methylenetetrahydrofolate => 7,8-Dihydrofolate + dTMP in the cytosol. Thymidylate Synthase (EC 2.1.1.45), encoded by 1154803.3.1686_20.peg. KEGG R02101; MetaNetX MNXR104889.
- ATP + dTMP => ADP + dTDP in the cytosol. DTMP Kinase (EC 2.7.4.12, 2.7.4.13, 2.7.4.9), encoded by SAG0045_RS0106510 or WP_000715592.1. Rhea 13520; KEGG R02094; MetaNetX MNXR97804.
- AMP + dTTP <=> ADP + dTDP in the cytosol. adenylate kinase (dTTP), encoded by 1154803.3.1148_17.peg.
- ATP + dTDP <=> ADP + dTTP in the cytosol. Nucleoside-Diphosphate Kinase (ATP:dTDP) (EC 2.7.4.6), encoded by SAG0045_RS0104810 or ndk. Rhea 27685; KEGG R02093; MetaNetX MNXR101937.
- ATP + dUMP <=> ADP + dUDP in the cytosol. ATP:dUMP Phosphotransferase (EC 3.2.1.18), encoded by SAG0045_RS0100220 or gmk. MetaNetX MNXR70065.
- AMP + dUTP <=> ADP + dUDP in the cytosol. adenylate kinase (dUTP), encoded by 1154803.3.1148_17.peg.
- ATP + dUDP <=> ADP + dUTP in the cytosol. Nucleoside-Diphosphate Kinase (ATP:dUDP) (EC 2.7.4.6), encoded by SAG0045_RS0104810 or ndk. Rhea 28585; KEGG R02331; MetaNetX MNXR101938.
- Deoxyuridine + phosphate <=> 2-Deoxy-D-ribose 1-phosphate + uracil in the cytosol. Deoxyuridine Phosphorylase (EC 2.4.2.1, 2.4.2.2, 2.4.2.3, 2.4.2.4), encoded by (SAG0045_RS0109725 or SAG0045_RS0109715) or (deoD or WP_000173383.1). Rhea 22827; KEGG R02484; MetaNetX MNXR97818.
- H2O + Inosine => Hypoxanthine + D-ribose in the cytosol. Inosine hydrolase (EC 3.2.2.8), encoded by WP_001114604.1. MetaNetX MNXR69281.
- ATP + GDP <=> ADP + GTP in the cytosol. Nucleoside-Diphosphate Kinase (ATP:GDP) (EC 2.7.4.6), encoded by SAG0045_RS0104810 or ndk. Rhea 27689; KEGG R00330; MetaNetX MNXR96119.
- ATP + dIDP <=> ADP + dITP(4-) in the cytosol. Nucleoside-Diphosphate Kinase (ATP:DIDP) (EC 2.7.4.6), encoded by ndk. Rhea 30942; KEGG R03530; MetaNetX MNXR101934.
- ATP + UDP <=> ADP + UTP in the cytosol. Nucleoside-Diphosphate Kinase (ATP:UDP) (EC 2.7.4.6), encoded by 1154803.3.928_16.peg. Rhea 25101; KEGG R00156; MetaNetX MNXR101935.
- ATP + Ammonium + UTP => ADP + CTP + 2 H+ + phosphate in the cytosol. CTP Synthase (NH3) (EC 6.3.4.2), encoded by SAG0045_RS0101685 or (SAG0045_RS0101795 or WP_000514047.1). Rhea 16600; KEGG R00571; MetaNetX MNXR96944.
- Cytidine + UTP => CMP + H+ + UDP in the cytosol. UTPcytidine 5-phosphotransferase (EC 2.7.1.48), encoded by SAG0045_RS0100505 or udk. MetaNetX MNXR73672.
- Reduced thioredoxin + UTP => dUTP + H2O + Oxidized thioredoxin in the cytosol. ribonucleoside-triphosphate reductase (UTP) (EC 1.17.4.2), encoded by SAG0045_RS0108355. KEGG R02023; MetaNetX MNXR104079.
- AMP + UTP <=> ADP + UDP in the cytosol. Uridine triphosphate:AMP phosphotransferase (EC 2.7.4.10), encoded by 1154803.3.1148_17.peg. MetaNetX MNXR73615.
- ATP + Nucleoside phosphate <=> ADP + Nucleoside diphosphate in the cytosol. ATP:nucleoside-phosphate phosphotransferase, encoded by gmk or SAG0045_RS0100220.
- AMP + H2O => Adenosine + phosphate in the cytosol. 5-Nucleotidase (AMP) (EC 3.1.3.5), encoded by SAG0045_RS0108640. Rhea 29378; KEGG R00183; MetaNetX MNXR102037.
- Adenosine + ATP => ADP + AMP + H+ in the cytosol. Adenosine Kinase (EC 2.7.1.20, 2.7.1.74), encoded by coaE or SAG0045_RS0101525. Rhea 20827; KEGG R00185; MetaNetX MNXR95456.
- Adenosine + phosphate <=> Adenine + alpha-D-Ribose 1-phosphate in the cytosol. Purine-Nucleoside Phosphorylase (Adenosine) (EC 2.4.2.1), encoded by (SAG0045_RS0109715 or SAG0045_RS0109725) or (WP_000173383.1 or deoD). Rhea 27645; KEGG R01561; MetaNetX MNXR103343.
- phosphate + xanthosine <=> alpha-D-Ribose 1-phosphate + Xanthine in the cytosol. Purine-Nucleoside Phosphorylase (Xanthosine) (EC 2.4.2.-, 2.4.2.1), encoded by (SAG0045_RS0109715 or SAG0045_RS0109725) or (deoD or WP_000173383.1). Rhea 27641; KEGG R02297; MetaNetX MNXR103349.
- ADP + Reduced thioredoxin => dADP + H2O + Oxidized thioredoxin in the cytosol. Ribonucleoside-Diphosphate Reductase (ADP) (EC 1.17.4.1), encoded by (SAG0045_RS0101900 or SAG0045_RS0108560) and (SAG0045_RS0108555 or SAG0045_RS0104350) and (SAG0045_RS0108550 or SAG0045_RS0101905). KEGG R02017; MetaNetX MNXR104060.
- AMP + dATP <=> ADP + dADP in the cytosol. adenylate kinase (dATP), encoded by 1154803.3.1148_17.peg.
- dATP + GMP <=> dADP + GDP in the cytosol. guanylate kinase (GMPdATP) (EC 2.7.4.8), encoded by SAG0045_RS0100220 or gmk. MetaNetX MNXR69139.
- ATP + dADP <=> ADP + dATP in the cytosol. Nucleoside-Diphosphate Kinase (ATP:dADP) (EC 2.7.4.6), encoded by SAG0045_RS0104810 or ndk. Rhea 27677; KEGG R01137; MetaNetX MNXR101940.
- ATP + dAMP(2-) <=> ADP + dADP in the cytosol. ATP:AMP Phosphotransferase Ec:2.7.4.11, encoded by WP_001050420.1 or SAG0045_RS0105915. MetaNetX MNXR68634.
- GDP + Reduced thioredoxin => dGDP + H2O + Oxidized thioredoxin in the cytosol. Ribonucleoside-Diphosphate Reductase (GDP) (EC 1.17.4.1), encoded by (SAG0045_RS0101905 or SAG0045_RS0108550) and (SAG0045_RS0101900 or SAG0045_RS0108560) and (SAG0045_RS0108555 or SAG0045_RS0104350). KEGG R02019; MetaNetX MNXR104062.
- AMP + dGTP <=> ADP + dGDP in the cytosol. adenylate kinase (dGTP), encoded by 1154803.3.1148_17.peg.
- ATP + dGMP <=> ADP + dGDP in the cytosol. Deoxyguanylate Kinase (dGMP:ATP) (EC 2.7.4.12, 2.7.4.13, 2.7.4.8), encoded by (SAG0045_RS0100220 or gmk) or (gmk or SAG0045_RS0100220). Rhea 12700; KEGG R02090; MetaNetX MNXR97320.
- ATP + dGDP <=> ADP + dGTP in the cytosol. Nucleoside-Diphosphate Kinase (ATP:dGDP) (EC 2.7.4.6), encoded by SAG0045_RS0104810 or ndk. Rhea 27693; KEGG R01857; MetaNetX MNXR96118.
- dGTP + H2O => Deoxyguanosine + triphosphate(5-) in the cytosol. Nucleoside triphosphate tripolyhydrolase (EC 3.1.5.1), encoded by SAG0045_RS0109035. MetaNetX MNXR69563.
- ATP + Deoxyguanosine => ADP + dGMP + H+ in the cytosol. ATP:Deoxyguanosine 5-Phosphotransferase (EC 2.7.1.113), encoded by (SAG0045_RS0107560 and (SAG0045_RS0107560 or QOR44_RS08895)) or SAG0045_RS0107560. MetaNetX MNXR1527.
- dGMP + H2O => Deoxyguanosine + phosphate in the cytosol. 5-Nucleotidase (dGMP) (EC 3.1.3.5, 3.1.3.89), encoded by SAG0045_RS0108640. Rhea 29382; KEGG R01968; MetaNetX MNXR102038.
- AMP + triphosphate(5-) <=> ADP + Diphosphate in the cytosol. adenylate kinase (Inorganic triphosphate) (EC 2.7.4.3), encoded by SAG0045_RS0105915 or WP_001050420.1. MetaNetX MNXR480.
- Reduced thioredoxin + UDP => dUDP + H2O + Oxidized thioredoxin in the cytosol. Ribonucleoside-Diphosphate Reductase (UDP) (EC 1.17.4.1), encoded by (SAG0045_RS0104350 or SAG0045_RS0108555) and (SAG0045_RS0108560 or SAG0045_RS0101900) and (SAG0045_RS0108550 or SAG0045_RS0101905). KEGG R02018; MetaNetX MNXR104066.
- ATP + Reduced thioredoxin => dATP + H2O + Oxidized thioredoxin in the cytosol. ribonucleoside-triphosphate reductase (ATP) (EC 1.17.4.2), encoded by SAG0045_RS0108355. KEGG R02014; MetaNetX MNXR104070.
- GTP + Reduced thioredoxin => dGTP + H2O + Oxidized thioredoxin in the cytosol. ribonucleoside-triphosphate reductase (GTP) (EC 1.17.4.2), encoded by SAG0045_RS0108355. KEGG R02020; MetaNetX MNXR104073.
- ATP + Thymidine => ADP + dTMP + H+ in the cytosol. Thymidine Kinase (ATP:Thymidine) (EC 2.7.1.145, 2.7.1.21), encoded by QOR44_RS05390 or SAG0045_RS0109645. KEGG R01567; MetaNetX MNXR104885.
- ATP + UMP <=> ADP + UDP in the cytosol. UMP Kinase (EC 2.7.4.14, 2.7.4.22, 2.7.4.4), encoded by (SAG0045_RS0105915 or WP_001050420.1) or (SAG0045_RS0100220 or gmk). KEGG R00158; MetaNetX MNXR105118.
- L-aspartate + GTP + IMP => N6-(1,2-Dicarboxyethyl)-AMP + GDP + 2 H+ + phosphate in the cytosol. Adenylosuccinate Synthase (EC 6.3.4.4), encoded by 1154803.3.1456.peg. Rhea 15756; KEGG R01135; MetaNetX MNXR95495.
- Cytidine + ITP(3-) => CMP + H+ + IDP(3-) in the cytosol. ITPcytidine 5-phosphotransferase (EC 2.7.4.14), encoded by SAG0045_RS0105220 or WP_001084715.1. MetaNetX MNXR73711.
- ATP + IDP(3-) <=> ADP + ITP(3-) in the cytosol. Nucleoside-Diphosphate Kinase (ATP:IDP) (EC 2.7.4.6), encoded by SAG0045_RS0104810 or ndk. Rhea 30350; KEGG R00722; MetaNetX MNXR101941.
- 2-deoxyadenosine + H2O + H+ => Deoxyinosine + Ammonium in the cytosol. Deoxyadenosine Deaminase (EC 3.5.4.4), encoded by WP_000189636.1 or SAG0045_RS0103615. Rhea 28193; KEGG R02556; MetaNetX MNXR97076.
- ATP + 2-deoxyadenosine => ADP + dAMP(2-) + H+ in the cytosol. Deoxyadenosine Kinase (EC 2.7.1.145, 2.7.1.74, 2.7.1.76), encoded by SAG0045_RS0107560 and (QOR44_RS08895 or SAG0045_RS0107560). Rhea 23455; KEGG R02089; MetaNetX MNXR97079.
- dAMP(2-) + H2O => 2-deoxyadenosine + phosphate in the cytosol. 5-Nucleotidase (dAMP) (EC 3.1.3.5, 3.1.3.89), encoded by SAG0045_RS0108640. Rhea 29374; KEGG R02088; MetaNetX MNXR102036.
- ATP + GMP <=> ADP + GDP in the cytosol. Guanylate Kinase (GMP:ATP) (EC 2.7.4.8), encoded by (gmk or SAG0045_RS0100220) or (SAG0045_RS0100220 or gmk). Rhea 20783; KEGG R00332; MetaNetX MNXR100144.
- GMP + 2 H+ + NADPH => IMP + NADP+ + Ammonium in the cytosol. GMP Reductase (EC 1.7.1.7), encoded by 1154803.3.524.peg. Rhea 17188; KEGG R01134; MetaNetX MNXR100382.
- H2O + IMP + NAD+ => H+ + NADH + Xanthosine 5-phosphate in the cytosol. IMP Dehydrogenase (EC 1.1.1.205), encoded by 1154803.3.491_19.peg. Rhea 11711; KEGG R01130; MetaNetX MNXR100830.
- ATP + L-glutamine + H2O + Xanthosine 5-phosphate => AMP + L-glutamate + GMP + 2 H+ + Diphosphate in the cytosol. GMP Synthase (EC 6.3.5.2), encoded by 1154803.3.1507_17.peg. Rhea 11683; KEGG R01231; MetaNetX MNXR100384.
- GMP + H2O => Guanosine + phosphate in the cytosol. 5-Nucleotidase (GMP) (EC 3.1.3.5), encoded by SAG0045_RS0108640. Rhea 27717; KEGG R01227; MetaNetX MNXR100381.
- H2O + Xanthosine 5-phosphate => phosphate + xanthosine in the cytosol. 5-Nucleotidase (XMP) (EC 3.1.3.5), encoded by SAG0045_RS0108640. Rhea 28533; KEGG R02719; MetaNetX MNXR102029.